Pathway: Chlorocyclohexane and chlorobenzene degradation - Salmonella enterica subsp. enterica serovar Choleraesuis
KEGG pathway sec00361
Organism: Salmonella enterica subsp. enterica serovar Choleraesuis (Prokaryotes > Bacteria > Enterobacteria > Salmonella)
Derived from the reference map by orthology, which does not show that the pathway is active here.
Class: Metabolism > Xenobiotics biodegradation and metabolism

## Reactions
* 2,5-Dichloro-carboxymethylenebut-2-en-4-olide => 2,5-Dichloro-4-oxohex-2-enedioate. 2,5-Dichloro-carboxymethylenebut-2-en-4-olide + H2O <=> 2,5-Dichloro-4-oxohex-2-enedioate (R06835, EC 3.1.1.45). Catalysed by carboxymethylenebutenolidase: dlhH (SCH_3865).
* Chloroacetic acid => Glycolate. Chloroacetic acid + H2O <=> Glycolate + Hydrochloric acid (R05287, EC 3.8.1.3). Catalysed by haloacetate dehalogenase: deh (SCH_0377).
* cis-2-Chloro-4-carboxymethylenebut-2-en-1,4-olide => 2-Chloromaleylacetate. cis-2-Chloro-4-carboxymethylenebut-2-en-1,4-olide + H2O <=> 2-Chloromaleylacetate (R05511, EC 3.1.1.45). Catalysed by carboxymethylenebutenolidase: dlhH.
* trans-4-Carboxymethylenebut-2-en-4-olide => 2-Maleylacetate. trans-4-Carboxymethylenebut-2-en-4-olide + H2O <=> 2-Maleylacetate (R06838, EC 3.1.1.45). Catalysed by carboxymethylenebutenolidase: dlhH.
* cis-4-Carboxymethylenebut-2-en-4-olide => 2-Maleylacetate. cis-4-Carboxymethylenebut-2-en-4-olide + H2O <=> 2-Maleylacetate (R03893, EC 3.1.1.45). Catalysed by carboxymethylenebutenolidase: dlhH.
* Protoanemonin => cis-Acetylacrylate. Protoanemonin + H2O <=> cis-Acetylacrylate (R05510, EC 3.1.1.45). Catalysed by carboxymethylenebutenolidase: dlhH.
* 2,3,5-Trichlorodienelactone => 2,3,5-Trichloromaleylacetate. 2,3,5-Trichlorodienelactone + H2O <=> 2,3,5-Trichloromaleylacetate (R09136, EC 3.1.1.45). Catalysed by carboxymethylenebutenolidase: dlhH.
